RBA model of The Consensus Genome-Scale Metabolic Model of Yeast (SchubertP/DeleteriousGenes): Oxidative phosphorylation
Organism: Saccharomyces cerevisiae S288C
22 reactions and 64 genes.

1. ATP synthase (ATPS3m), EC 3.6.3.14
   ADP [mitochondrion] + 3 H+ [cytoplasm] + phosphate [mitochondrion] + rev efficiency ATPS3m_enzyme [cytoplasm] ⇌ ATP [mitochondrion] + 2 H+ [mitochondrion] + H2O [mitochondrion] + fwd efficiency ATPS3m_enzyme [cytoplasm]
   Genes: ATP8 [Q0080] and ATP6 [Q0085] and OLI1 [Q0130] and ATP1 [YBL099W] and ATP3 [YBR039W] and ATP16 [YDL004W] and ATP5 [YDR298C] and TIM11 [YDR322C-A] and ATP17 [YDR377W] and ATP2 [YJR121W] and ATP7 [YKL016C] and ATP14 [YLR295C] and ATP18 [YML081C-A] and ATP19 [YOL077W-A] and ATP4 [YPL078C] and ATP15 [YPL271W] and ATP20 [YPR020W]
   Evidence: PMID 10576729, 6223276
   MetaNetX MNXR96136

2. NADH:ubiquinone oxidoreductase (NADH2_u6m), EC 1.6.5.9
   H+ [mitochondrion] + NADH [mitochondrion] + ubiquinone-6 [mitochondrion] → NAD [mitochondrion] + ubiquinol-6 [mitochondrion] + fwd efficiency NADH2_u6m_enzyme [cytoplasm]
   Genes: NDI1 [YML120C]
   MetaNetX MNXR101869

3. inorganic diphosphatase (PPA), EC 3.6.1.1
   diphosphate + H2O → H+ + 2 phosphate + fwd efficiency PPA_enzyme  (cytoplasm)
   Genes: IPP1 [YBR011C]
   Evidence: PMID 8224193
   KEGG R00004; MetaNetX MNXR100808

4. inorganic diphosphatase (PPAm), EC 3.6.1.1
   diphosphate [mitochondrion] + H2O [mitochondrion] → H+ [mitochondrion] + 2 phosphate [mitochondrion] + fwd efficiency PPAm_enzyme [cytoplasm]
   Genes: PPA2 [YMR267W]
   Evidence: PMID 1648084
   KEGG R00004; MetaNetX MNXR100808

5. polyphosphate polymerase, c (r_4722), EC 2.7.4.1
   2 ATP [cytoplasm] + H2O [cytoplasm] → 2 ADP [cytoplasm] + H+ [cytoplasm] + polyphosphate [vacuole] + fwd efficiency r_4722_enzyme [cytoplasm]
   Genes: VTC4 [YJL012C]
   KEGG R02184

6. polyphosphate phosphohydrolase, v (iso1) (r_4723_iso1), EC 3.6.1.10, 3.6.1.11
   H2O [vacuole] + polyphosphate [vacuole] → H+ [vacuole] + 2 phosphate [vacuole] + fwd efficiency r_4723_iso1_enzyme [cytoplasm]
   Genes: PPN1 [YDR452W]
   KEGG R03042; MetaNetX MNXR107906

7. polyphosphate phosphohydrolase, v (iso2) (r_4723_iso2), EC 3.6.1.10, 3.6.1.11
   H2O [vacuole] + polyphosphate [vacuole] → H+ [vacuole] + 2 phosphate [vacuole] + fwd efficiency r_4723_iso2_enzyme [cytoplasm]
   Genes: PPX1 [YHR201C]
   KEGG R03042; MetaNetX MNXR107906

8. NADH dehydrogenase, cytosolic/mitochondrial (iso1) (NADH2_u6cm_iso1), EC 1.6.5.9
   H+ [cytoplasm] + NADH [cytoplasm] + ubiquinone-6 [mitochondrion] → NAD [cytoplasm] + ubiquinol-6 [mitochondrion] + fwd efficiency NADH2_u6cm_iso1_enzyme [cytoplasm]
   Genes: NDE2 [YDL085W]
   Evidence: PMID 9733747
   MetaNetX MNXR101868

9. NADH dehydrogenase, cytosolic/mitochondrial (iso2) (NADH2_u6cm_iso2), EC 1.6.5.9
   H+ [cytoplasm] + NADH [cytoplasm] + ubiquinone-6 [mitochondrion] → NAD [cytoplasm] + ubiquinol-6 [mitochondrion] + fwd efficiency NADH2_u6cm_iso2_enzyme [cytoplasm]
   Genes: NDE1 [YMR145C]
   Evidence: PMID 9733747
   MetaNetX MNXR101868

10. V-ATPase, vacuole (iso1) (VATPase_iso1), EC 3.1.-.-, 3.6.3.14
   ATP [cytoplasm] + H+ [cytoplasm] + H2O [cytoplasm] → ADP [cytoplasm] + 2 H+ [vacuole] + phosphate [cytoplasm] + fwd efficiency VATPase_iso1_enzyme [cytoplasm]
   Genes: VMA2 [YBR127C] and VMA9 [YCL005W-A] and VMA1 [YDL185W] and VMA3 [YEL027W] and VMA8 [YEL051W] and VMA7 [YGR020C] and VMA16 [YHR026W] and VMA10 [YHR039C-A] and VMA5 [YKL080W] and VMA6 [YLR447C] and VPH1 [YOR270C] and VMA4 [YOR332W] and VMA11 [YPL234C] and VMA13 [YPR036W]
   Evidence: PMID 11278748, 11836511
   MetaNetX MNXR96133

11. V-ATPase, vacuole (iso2) (VATPase_iso2), EC 3.1.-.-, 3.6.3.14
   ATP [cytoplasm] + H+ [cytoplasm] + H2O [cytoplasm] → ADP [cytoplasm] + 2 H+ [vacuole] + phosphate [cytoplasm] + fwd efficiency VATPase_iso2_enzyme [cytoplasm]
   Genes: VMA2 [YBR127C] and VMA9 [YCL005W-A] and VMA1 [YDL185W] and VMA3 [YEL027W] and VMA8 [YEL051W] and VMA7 [YGR020C] and VMA16 [YHR026W] and VMA10 [YHR039C-A] and VMA5 [YKL080W] and VMA6 [YLR447C] and VPH1 [YOR270C] and VMA4 [YOR332W] and VMA11 [YPL234C] and VMA13 [YPR036W] and YPR170W-B
   Evidence: PMID 11278748, 11836511
   MetaNetX MNXR96133

12. V-ATPase, Golgi (iso1) (VATPaseg_iso1), EC 3.1.-.-, 3.6.3.14
   ATP [cytoplasm] + H+ [cytoplasm] + H2O [cytoplasm] → ADP [cytoplasm] + 2 H+ [Golgi] + phosphate [cytoplasm] + fwd efficiency VATPaseg_iso1_enzyme [cytoplasm]
   Genes: VMA2 [YBR127C] and VMA9 [YCL005W-A] and VMA1 [YDL185W] and VMA3 [YEL027W] and VMA8 [YEL051W] and VMA7 [YGR020C] and VMA16 [YHR026W] and VMA10 [YHR039C-A] and VMA5 [YKL080W] and VMA6 [YLR447C] and STV1 [YMR054W] and VMA4 [YOR332W] and VMA11 [YPL234C] and VMA13 [YPR036W]
   Evidence: PMID 11278748, 11836511
   MetaNetX MNXR96133

13. V-ATPase, Golgi (iso2) (VATPaseg_iso2), EC 3.1.-.-, 3.6.3.14
   ATP [cytoplasm] + H+ [cytoplasm] + H2O [cytoplasm] → ADP [cytoplasm] + 2 H+ [Golgi] + phosphate [cytoplasm] + fwd efficiency VATPaseg_iso2_enzyme [cytoplasm]
   Genes: VMA2 [YBR127C] and VMA9 [YCL005W-A] and VMA1 [YDL185W] and VMA3 [YEL027W] and VMA8 [YEL051W] and VMA7 [YGR020C] and VMA16 [YHR026W] and VMA10 [YHR039C-A] and VMA5 [YKL080W] and VMA6 [YLR447C] and STV1 [YMR054W] and VMA4 [YOR332W] and VMA11 [YPL234C] and VMA13 [YPR036W] and YPR170W-B
   Evidence: PMID 11278748, 11836511
   MetaNetX MNXR96133

14. polyphosphate phosphohydrolase, m (iso1) (r_4724_iso1), EC 3.6.1.10, 3.6.1.11
   H2O [mitochondrion] + polyphosphate [mitochondrion] → H+ [mitochondrion] + 2 phosphate [mitochondrion] + fwd efficiency r_4724_iso1_enzyme [cytoplasm]
   Genes: PPN1 [YDR452W]
   KEGG R03042

15. polyphosphate phosphohydrolase, m (iso2) (r_4724_iso2), EC 3.6.1.10, 3.6.1.11
   H2O [mitochondrion] + polyphosphate [mitochondrion] → H+ [mitochondrion] + 2 phosphate [mitochondrion] + fwd efficiency r_4724_iso2_enzyme [cytoplasm]
   Genes: PPX1 [YHR201C]
   KEGG R03042

16. polyphosphate phosphohydrolase, n (iso1) (r_4725_iso1), EC 3.6.1.10, 3.6.1.11
   H2O [nucleus] + polyphosphate [nucleus] → H+ [nucleus] + 2 phosphate [nucleus] + fwd efficiency r_4725_iso1_enzyme [cytoplasm]
   Genes: PPN1 [YDR452W]
   KEGG R03042

17. polyphosphate phosphohydrolase, n (iso2) (r_4725_iso2), EC 3.6.1.10, 3.6.1.11
   H2O [nucleus] + polyphosphate [nucleus] → H+ [nucleus] + 2 phosphate [nucleus] + fwd efficiency r_4725_iso2_enzyme [cytoplasm]
   Genes: PPX1 [YHR201C]
   KEGG R03042

18. ferrocytochrome-c:hydrogen-peroxide oxidoreductase (CCP2m), EC 1.11.1.5
   2 ferrocytochrome c [mitochondrion] + hydrogen peroxide [mitochondrion] → 2 ferricytochrome c [mitochondrion] + 2 H2O [mitochondrion] + fwd efficiency CCP2m_enzyme [cytoplasm]
   Genes: CCP1 [YKR066C]
   KEGG R00017; MetaNetX MNXR138164

19. ubiquinol:ferricytochrome c reductase (CYOR_u6m), EC 1.10.2.2
   2 ferricytochrome c [mitochondrion] + 1.266 H+ [mitochondrion] + 1.00003 ubiquinol-6 [mitochondrion] → 2 ferrocytochrome c [mitochondrion] + 2.532 H+ [cytoplasm] + ubiquinone-6 [mitochondrion] + fwd efficiency CYOR_u6m_enzyme [cytoplasm]
   Genes: COB [Q0105] and COR1 [YBL045C] and QCR7 [YDR529C] and RIP1 [YEL024W] and QCR6 [YFR033C] and QCR9 [YGR183C] and QCR10 [YHR001W-A] and QCR8 [YJL166W] and CYT1 [YOR065W] and QCR2 [YPR191W]

20. thiosulfate:ferricytochrome-c oxidoreductase (r_4382), EC 1.8.2.2
   2 ferricytochrome c [mitochondrion] + 2 H+ [mitochondrion] + 2 thiosulfate [cytoplasm] ⇌ 2 ferrocytochrome c [mitochondrion] + tetrathionate [cytoplasm]
   KEGG R00029; MetaNetX MNXR138952

21. ferrocytochrome-c:oxygen oxidoreductase (iso1) (CYOOm_iso1), EC 1.9.3.1
   2.00005 ferrocytochrome c [mitochondrion] + 2.532 H+ [mitochondrion] + 0.5 oxygen [mitochondrion] → 2 ferricytochrome c [mitochondrion] + H2O [mitochondrion] + 1.266 H+ [cytoplasm] + fwd efficiency CYOOm_iso1_enzyme [cytoplasm]
   Genes: COX1 [Q0045] and COX2 [Q0250] and COX3 [Q0275] and COX9 [YDL067C] and COX4 [YGL187C] and COX13 [YGL191W] and COX6 [YHR051W] and COX5B [YIL111W] and COX12 [YLR038C] and COX8 [YLR395C] and COX7 [YMR256C]
   Evidence: PMID 21964735
   KEGG R00081; MetaNetX MNXR138955

22. ferrocytochrome-c:oxygen oxidoreductase (iso2) (CYOOm_iso2), EC 1.9.3.1
   2.00005 ferrocytochrome c [mitochondrion] + 2.532 H+ [mitochondrion] + 0.5 oxygen [mitochondrion] → 2 ferricytochrome c [mitochondrion] + H2O [mitochondrion] + 1.266 H+ [cytoplasm] + fwd efficiency CYOOm_iso2_enzyme [cytoplasm]
   Genes: COX1 [Q0045] and COX2 [Q0250] and COX3 [Q0275] and COX9 [YDL067C] and COX4 [YGL187C] and COX13 [YGL191W] and COX6 [YHR051W] and COX12 [YLR038C] and COX8 [YLR395C] and COX7 [YMR256C] and COX5A [YNL052W]
   Evidence: PMID 21964735
   KEGG R00081; MetaNetX MNXR138955